AGORA2 Enterococcus faecium 2006 70 121: genome-scale metabolic model of Enterococcus faecium 2006 70 121 (version 2.01)
AGORA2 reconstructs the metabolism of human-associated microbes: drafts from KBase/ModelSEED refined with the DEMETER pipeline (Heinken et al. 2023, PMID 36658342).

The model has 1081 reactions, 970 metabolites and 734 genes. Metabolites by compartment: cytosol 821, extracellular space 149.

Subsystems (reactions, genes):
- Exchange/demand reaction: 166, 113
- Transport, extracellular: 154, 176
- Glycerophospholipid metabolism: 111, 18
- Fatty acid synthesis: 101, 7
- Cell wall biosynthesis: 63, 25
- Nucleotide interconversion: 61, 31
- Glycolysis/gluconeogenesis: 30, 40
- Pyrimidine synthesis: 22, 16
- Pentose phosphate pathway: 20, 20
- Peptide metabolism: 18, 3
- Pyruvate metabolism: 16, 19
- Ubiquinone and other terpenoid-quinone biosynthesis: 14, 8
- Terpenoid backbone biosynthesis: 14, 6
- Arginine and proline metabolism: 13, 16
- Aminosugar metabolism: 13, 16
- Methionine and cysteine metabolism: 12, 16
- Purine synthesis: 11, 12
- Vitamin B2 metabolism: 11, 9
- Phenylalanine metabolism: 11, 13
- Folate metabolism: 11, 12
- Galactose metabolism: 10, 16
- NAD metabolism: 10, 8
- CoA synthesis: 9, 9
- Starch and sucrose metabolism: 9, 14
- Fructose and mannose metabolism: 9, 8
- Thiamine metabolism: 9, 12
- Lysine metabolism: 8, 6
- Purine catabolism: 8, 7
- Glycine, serine, alanine, and threonine metabolism: 8, 8
- Vitamin B12 metabolism: 7, 1
- Valine, leucine, and isoleucine metabolism: 7, 4
- Pyrimidine catabolism: 7, 6
- Alanine and aspartate metabolism: 6, 8
- Reactions with no subsystem: 6, 7
- Plant polysaccharide degradation: 6, 1
- Tyrosine metabolism: 5, 8
- Pentose and glucuronate interconversions: 5, 6
- Glutamate metabolism: 5, 5
- Squalene and cholesterol synthesis: 5, 5
- Citric acid cycle: 5, 3
- Propanoate metabolism: 4, 4
- Nucleotide salvage pathway: 4, 4
- Glutathione metabolism: 4, 5
- Drug metabolism: 4, 2
- Cholesterol metabolism: 4, 4
- Vitamin B6 metabolism: 4, 5
- Bile acid metabolism: 4, 2
- Beta-alanine metabolism: 3, 1
- Biotin metabolism: 3, 5
- Glyoxylate and dicarboxylate metabolism: 3, 2
- Inositol phosphate metabolism: 3, 1
- ROS detoxification: 3, 3
- Butanoate metabolism: 2, 1
- Fatty acid oxidation: 2, 4
- Nucleotide sugar metabolism: 2, 3
- Urea cycle: 2, 1
- Benzoate degradation: 1, 1
- Ascorbate and aldarate metabolism: 1, 1
- Heme synthesis: 1, 1
- Heparan sulfate degradation: 1, 2
- tRNA Charging: 1, 1
- Miscellaneous: 1, 0
- Selenoamino acid metabolism: 1, 1
- Histidine metabolism: 1, 1
- Oxidative phosphorylation: 1, 1
- Lipoate metabolism: 1, 2
- Lipopolysaccharide biosynthesis: 1, 1
- Others: 1, 1
- Sulfur metabolism: 1, 2
- Unassigned: 1, 3